A KEGG organism pathway
Organism: Escherichia ruysiae (Prokaryotes > Bacteria > Enterobacteria > Escherichia) (part 2 of 2)
Projected from a reference pathway through KEGG orthologs, so not all of it need apply to this organism.

Further reactions
* 4-Aminobutanoate <=> Succinate semialdehyde. 4-Aminobutanoate + 2-Oxoglutarate <=> Succinate semialdehyde + L-Glutamate (R01648, EC 2.6.1.19). Catalysed by 4-aminobutyrate aminotransferase: puuE (OSH18_01850); 4-aminobutyrate aminotransferase / (S)-3-amino-2-methylpropionate transaminase / 5-aminovalerate transaminase: gabT.
* L-Glutamate <=> L-Glutamyl-tRNA(Glu). tRNA(Glu) + L-Glutamate + ATP <=> L-Glutamyl-tRNA(Glu) + Diphosphate + AMP (R05578, EC 6.1.1.17). Catalysed by glutamyl-tRNA synthetase: gltX (OSH18_19450).
* L-Glutamyl-tRNA(Glu) <=> (S)-4-Amino-5-oxopentanoate. L-Glutamyl-tRNA(Glu) + NADPH + H+ <=> (S)-4-Amino-5-oxopentanoate + tRNA(Glu) + NADP+ (R04109, EC 1.2.1.70). Catalysed by glutamyl-tRNA reductase: hemA (OSH18_01350).
* (S)-4-Amino-5-oxopentanoate <=> 5-Aminolevulinate. 5-Aminolevulinate <=> (S)-4-Amino-5-oxopentanoate (R02272, EC 5.4.3.8). Catalysed by glutamate-1-semialdehyde 2,1-aminomutase: hemL (OSH18_08845).
* 5-Aminolevulinate <=> Porphobilinogen. 2 5-Aminolevulinate <=> Porphobilinogen + 2 H2O (R00036, EC 4.2.1.24). Catalysed by porphobilinogen synthase: hemB (OSH18_07610).
* Porphobilinogen <=> Hydroxymethylbilane. 4 Porphobilinogen + H2O <=> Hydroxymethylbilane + 4 Ammonia (R00084, EC 2.5.1.61). Catalysed by hydroxymethylbilane synthase: hemC (OSH18_12600).
* Hydroxymethylbilane <=> Uroporphyrinogen III. Hydroxymethylbilane <=> Uroporphyrinogen III + H2O (R03165, EC 4.2.1.75). Catalysed by uroporphyrinogen-III synthase: hemD (OSH18_12605).
* Uroporphyrinogen III <=> Precorrin 2. 2 S-Adenosyl-L-methionine + Uroporphyrinogen III <=> 2 S-Adenosyl-L-homocysteine + Precorrin 2 (R03194, EC 2.1.1.107). Catalysed by uroporphyrin-III C-methyltransferase / precorrin-2 dehydrogenase / sirohydrochlorin ferrochelatase: cysG (OSH18_11000); uroporphyrin-III C-methyltransferase: hemX (OSH18_12610).
* Precorrin 2 <=> Sirohydrochlorin. Precorrin 2 + NAD+ <=> Sirohydrochlorin + NADH + H+ (R03947, EC 1.3.1.76). Catalysed by uroporphyrin-III C-methyltransferase / precorrin-2 dehydrogenase / sirohydrochlorin ferrochelatase: cysG.
* Isocitrate <=> Glyoxylate. Isocitrate <=> Succinate + Glyoxylate (R00479, EC 4.1.3.1). Catalysed by isocitrate/methylisocitrate lyase: aceA.
* 3-Phospho-D-glycerate <=> 3-Phosphonooxypyruvate. 3-Phospho-D-glycerate + NAD+ <=> 3-Phosphonooxypyruvate + NADH + H+ (R01513, EC 1.1.1.95). Catalysed by D-3-phosphoglycerate dehydrogenase / 2-oxoglutarate reductase: serA (OSH18_17230).
* Glycerone phosphate <=> Methylglyoxal. Glycerone phosphate <=> Methylglyoxal + Orthophosphate (R01016, EC 4.2.3.3). Catalysed by methylglyoxal synthase: mgsA (OSH18_04855).
* D-Ribose 5-phosphate <=> 5-Phospho-alpha-D-ribose 1-diphosphate. ATP + D-Ribose 5-phosphate <=> AMP + 5-Phospho-alpha-D-ribose 1-diphosphate (R01049, EC 2.7.6.1). Catalysed by ribose-phosphate pyrophosphokinase: prs (OSH18_01335).
* L-Lysine <=> N6-Hydroxy-L-lysine. L-Lysine + Oxygen + NADPH + H+ <=> N6-Hydroxy-L-lysine + NADP+ + H2O (R00448, EC 1.14.13.59). Catalysed by lysine N6-hydroxylase: iucD (OSH18_13360).
* N6-Hydroxy-L-lysine <=> N6-Acetyl-N6-hydroxy-L-lysine. Acetyl-CoA + N6-Hydroxy-L-lysine <=> CoA + N6-Acetyl-N6-hydroxy-L-lysine (R03168, EC 2.3.1.102). Catalysed by acetyl CoA:N6-hydroxylysine acetyl transferase: iucB (OSH18_13370).
* N6-Acetyl-N6-hydroxy-L-lysine <=> N2-Citryl-N6-acetyl-N6-hydroxy-L-lysine. Citrate + N6-Acetyl-N6-hydroxy-L-lysine + ATP <=> N2-Citryl-N6-acetyl-N6-hydroxy-L-lysine + AMP + Diphosphate (R10090, EC 6.3.2.38). Catalysed by N2-citryl-N6-acetyl-N6-hydroxylysine synthase: iucA (OSH18_13375).
* N2-Citryl-N6-acetyl-N6-hydroxy-L-lysine <=> Aerobactin. N2-Citryl-N6-acetyl-N6-hydroxy-L-lysine + N6-Acetyl-N6-hydroxy-L-lysine + ATP <=> Aerobactin + AMP + Diphosphate (R10091, EC 6.3.2.39). Catalysed by aerobactin synthase: iucC (OSH18_13365).
* L-Serine <=> O-Acetyl-L-serine. L-Serine + Acetyl-CoA <=> O-Acetyl-L-serine + CoA (R00586, EC 2.3.1.30). Catalysed by serine O-acetyltransferase: cysE (OSH18_13675).
* Hydrogen sulfide + O-Acetyl-L-serine <=> Acetate + L-Cysteine. O-Acetyl-L-serine + Hydrogen sulfide <=> L-Cysteine + Acetate (R00897, EC 2.5.1.47). Catalysed by cysteine synthase: cysK (OSH18_19375).
* L-Serine <=> 5,10-Methylenetetrahydromethanopterin. L-Serine + 5,6,7,8-Tetrahydromethanopterin <=> 5,10-Methylenetetrahydromethanopterin + Glycine + H2O (R09099, EC 2.1.2.1). Catalysed by glycine hydroxymethyltransferase: glyA.
* 2-Phospho-D-glycerate <=> 3-Phospho-D-glycerate (R01518, EC 5.4.2.11, 5.4.2.12). Catalysed by 2,3-bisphosphoglycerate-dependent phosphoglycerate mutase: gpmA (OSH18_05940); 2,3-bisphosphoglycerate-independent phosphoglycerate mutase: gpmM (OSH18_13650); 2,3-bisphosphoglycerate-dependent phosphoglycerate mutase: gpmB (OSH18_09620).
* alpha-D-Glucose 6-phosphate <=> beta-D-Fructose 6-phosphate (R02740, EC 5.3.1.9). Catalysed by glucose-6-phosphate isomerase: pgi.
* 4-Maleylacetoacetate <=> 4-Fumarylacetoacetate (R03181, EC 5.2.1.2). Catalysed by maleylacetoacetate isomerase: maiA (OSH18_20600).
* 2,5-Dihydroxybenzoate <=> Maleylpyruvate. 2,5-Dihydroxybenzoate + Oxygen <=> Maleylpyruvate (R02656, EC 1.13.11.4). Catalysed by gentisate 1,2-dioxygenase: gtdA (OSH18_20590).
* 3-Fumarylpyruvate <=> Fumarate + Pyruvate. 3-Fumarylpyruvate + H2O <=> Fumarate + Pyruvate (R01085, EC 3.7.1.20). Catalysed by fumarylpyruvate hydrolase: OSH18_20595.
* 4-Hydroxybenzoate <=> Phenol. 4-Hydroxybenzoate <=> Phenol + CO2 (R01238, EC 4.1.1.61). Catalysed by flavin prenyltransferase: ubiX (OSH18_19780).
* Formate <=> CO2. Formate + NAD+ <=> H+ + CO2 + NADH (R00519, EC 1.17.1.9). Catalysed by formate dehydrogenase major subunit: fdnG (OSH18_12160); formate dehydrogenase iron-sulfur subunit: fdoH (OSH18_12165); formate dehydrogenase subunit gamma: fdoI (OSH18_12170).
* 3-Hydroxybenzoate <=> 2,5-Dihydroxybenzoate. 3-Hydroxybenzoate + Oxygen + NADH + H+ <=> 2,5-Dihydroxybenzoate + NAD+ + H2O (R02589, EC 1.14.13.24). Catalysed by 3-hydroxybenzoate 6-monooxygenase: OSH18_20605.
* S-(Hydroxymethyl)glutathione <=> S-Formylglutathione. S-(Hydroxymethyl)glutathione + NAD+ <=> S-Formylglutathione + NADH + H+ (R06983, EC 1.1.1.284). Catalysed by S-(hydroxymethyl)glutathione dehydrogenase / alcohol dehydrogenase: frmA (OSH18_07660).
* S-Formylglutathione <=> Formate. S-Formylglutathione + H2O <=> Formate + Glutathione (R00527, EC 3.1.2.12). Catalysed by S-formylglutathione hydrolase: yeiG (OSH18_20510).
* D-Gluconic acid <=> 6-Phospho-D-gluconate. ATP + D-Gluconic acid <=> ADP + 6-Phospho-D-gluconate (R01737, EC 2.7.1.12). Catalysed by gluconokinase: gntK (OSH18_11345).
* D-Gluconic acid <=> 2-Keto-D-gluconic acid. D-Gluconic acid + NADP+ <=> 2-Keto-D-gluconic acid + NADPH + H+ (R01739, EC 1.1.1.215). Catalysed by glyoxylate/hydroxypyruvate/2-ketogluconate reductase: ghrB.
* 2-Dehydro-3-deoxy-D-gluconate <=> (4S)-4,6-Dihydroxy-2,5-dioxohexanoate. 2-Dehydro-3-deoxy-D-gluconate + NAD+ <=> (4S)-4,6-Dihydroxy-2,5-dioxohexanoate + NADH + H+ (R01542, EC 1.1.1.127). Catalysed by 2-dehydro-3-deoxy-D-gluconate 5-dehydrogenase: kduD (OSH18_17535).
* L-Aspartate 4-semialdehyde <=> (2S,4S)-4-Hydroxy-2,3,4,5-tetrahydrodipicolinate. L-Aspartate 4-semialdehyde + Pyruvate <=> (2S,4S)-4-Hydroxy-2,3,4,5-tetrahydrodipicolinate + H2O (R10147, EC 4.3.3.7). Catalysed by 4-hydroxy-tetrahydrodipicolinate synthase: dapA (OSH18_19105).
* 3-Hydroxypimeloyl-CoA <=> 3-Oxopimeloyl-CoA. 3-Hydroxypimeloyl-CoA + NAD+ <=> 3-Oxopimeloyl-CoA + NADH + H+ (R05305, EC 1.1.1.35). Catalysed by 3-hydroxyacyl-CoA dehydrogenase / enoyl-CoA hydratase / 3-hydroxybutyryl-CoA epimerase: fadJ; 3-hydroxyacyl-CoA dehydrogenase / enoyl-CoA hydratase / 3-hydroxybutyryl-CoA epimerase / enoyl-CoA isomerase: fadB.
* 3-Oxopimeloyl-CoA <=> Glutaryl-CoA. 3-Oxopimeloyl-CoA + CoA <=> Glutaryl-CoA + Acetyl-CoA (R05586, EC 2.3.1.16). Catalysed by acetyl-CoA acyltransferase: fadA, fadI.
* Xanthine <=> Urate. Xanthine + NAD+ + H2O <=> Urate + NADH + H+ (R02103, EC 1.17.1.4). Catalysed by xanthine dehydrogenase molybdenum-binding subunit: xdhA (OSH18_17485); xanthine dehydrogenase FAD-binding subunit: xdhB (OSH18_17480); xanthine dehydrogenase iron-sulfur-binding subunit: xdhC (OSH18_17475).
* (S)-Allantoin <=> Allantoate. (S)-Allantoin + H2O <=> Allantoate (R02425, EC 3.5.2.5). Catalysed by allantoinase: allB (OSH18_06915).
* Ammonia <=> L-Glutamine. ATP + L-Glutamate + Ammonia <=> ADP + Orthophosphate + L-Glutamine (R00253, EC 6.3.1.2). Catalysed by glutamine synthetase: glnA (OSH18_12275).
* (S)-Ureidoglycolate <=> Oxalureate. (S)-Ureidoglycolate + NAD+ <=> Oxalureate + NADH + H+ (R02935, EC 1.1.1.350). Catalysed by ureidoglycolate dehydrogenase (NAD+): allD (OSH18_06890).
* (S)-Ureidoglycolate <=> Oxalureate. (S)-Ureidoglycolate + NADP+ <=> Oxalureate + NADPH + H+ (R02936, EC 1.1.1.154). Catalysed by ureidoglycolate dehydrogenase (NAD+): allD.
* Allantoate <=> (S)-Ureidoglycine. Allantoate + H2O <=> (S)-Ureidoglycine + Ammonia + CO2 (R02423, EC 3.5.3.9). Catalysed by allantoate deiminase: allC (OSH18_06895).
* (S)-Ureidoglycine <=> (S)-Ureidoglycolate. (S)-Ureidoglycine + H2O <=> (S)-Ureidoglycolate + Ammonia (R05554, EC 3.5.3.26). Catalysed by (S)-ureidoglycine aminohydrolase: allE (OSH18_06900).
* Dimethyl sulfide <=> Dimethyl sulfoxide. Dimethyl sulfide + Menaquinone + H2O <=> Dimethyl sulfoxide + Menaquinol (R09501, EC 1.8.5.3). Catalysed by anaerobic dimethyl sulfoxide reductase subunit A: dmsA (OSH18_05180); anaerobic dimethyl sulfoxide reductase subunit B: dmsB (OSH18_05175); anaerobic dimethyl sulfoxide reductase subunit C: OSH18_05170.
* 3'-Phosphoadenylyl sulfate <=> Adenylyl sulfate. 3'-Phosphoadenylyl sulfate + H2O <=> Adenylyl sulfate + Orthophosphate (R00508, EC 3.1.3.7). Catalysed by 3'(2'), 5'-bisphosphate nucleotidase: cysQ (OSH18_15445).
* O-Succinyl-L-homoserine + Hydrogen sulfide <=> L-Homocysteine + Succinate (R01288, EC 2.5.1.48). Catalysed by cystathionine gamma-synthase: metB (OSH18_14020).
* Thiosulfate <=> Sulfite. Thiosulfate + Cyanide ion <=> Sulfite + Thiocyanate (R01931, EC 2.8.1.1). Catalysed by thiosulfate/3-mercaptopyruvate sulfurtransferase: sseA (OSH18_18930); thiosulfate sulfurtransferase: glpE (OSH18_11280); thiosulfate sulfurtransferase: pspE (OSH18_01880).
* Thiosulfate <=> Hydrogen sulfide. Thiosulfate + Menaquinol <=> Sulfite + Hydrogen sulfide + Menaquinone (R10149, EC 1.8.5.5). Catalysed by thiosulfate reductase cytochrome b subunit: OSH18_03075.
* Carbamoyl phosphate <=> Ammonia + CO2. ATP + Ammonia + HCO3- <=> ADP + Carbamoyl phosphate + H2O (R00150, EC 2.7.2.2). Catalysed by carbamate kinase: OSH18_06870, OSH18_07795, arcC (OSH18_17445).
* D-Glucose 1-phosphate <=> UDP-glucose. UTP + D-Glucose 1-phosphate <=> Diphosphate + UDP-glucose (R00289, EC 2.7.7.9). Catalysed by UTP--glucose-1-phosphate uridylyltransferase: galF (OSH18_00365), galU (OSH18_01485).
* UDP-glucose <=> UDP-glucuronate. UDP-glucose + H2O + 2 NAD+ <=> UDP-glucuronate + 2 NADH + 2 H+ (R00286, EC 1.1.1.22). Catalysed by UDPglucose 6-dehydrogenase: ugd (OSH18_00425).
* O-Phospho-L-serine <=> L-Serine. O-Phospho-L-serine + H2O <=> L-Serine + Orthophosphate (R00582, EC 3.1.3.3). Catalysed by phosphoserine phosphatase: serB (OSH18_09655).
* (R)-Lactate <=> Pyruvate. (R)-Lactate + NAD+ <=> Pyruvate + NADH + H+ (R00704, EC 1.1.1.28). Catalysed by D-lactate dehydrogenase (quinone): dld (OSH18_20640); D-lactate dehydrogenase: ldhA (OSH18_02045).
* Ethanol <=> Acetaldehyde. Ethanol + NADP+ <=> Acetaldehyde + NADPH + H+ (R00746, EC 1.1.1.2). Catalysed by alcohol dehydrogenase (NADP+): OSH18_07885.
* Ethanol <=> Acetaldehyde. Ethanol + NAD+ <=> Acetaldehyde + NADH + H+ (R00754, EC 1.1.1.1). Catalysed by S-(hydroxymethyl)glutathione dehydrogenase / alcohol dehydrogenase: frmA; alcohol dehydrogenase: eutG (OSH18_19240); acetaldehyde dehydrogenase / alcohol dehydrogenase: adhE; alcohol dehydrogenase, propanol-preferring: adhP (OSH18_02375); alcohol dehydrogenase: yiaY (OSH18_13785).
* D-Fructose 1-phosphate <=> Glycerone phosphate. D-Fructose 1-phosphate <=> Glycerone phosphate + D-Glyceraldehyde (R02568, EC 4.1.2.13). Catalysed by fructose-bisphosphate aldolase, class II: fbaA; fructose-bisphosphate aldolase, class I: fbaB.
* D-Glucose 1-phosphate <=> alpha-D-Glucose. D-Glucose 1-phosphate + H2O <=> alpha-D-Glucose + Orthophosphate (R00947, EC 3.1.3.10). Catalysed by glucose-1-phosphatase: agp (OSH18_04670); glucose-1-phosphatase: yihX (OSH18_12210).
* alpha-D-Glucose <=> beta-D-Glucose (R01602, EC 5.1.3.3). Catalysed by aldose 1-epimerase: galM (OSH18_05935), OSH18_12215.
* beta-D-Glucose <=> beta-D-Glucose 6-phosphate. ATP + beta-D-Glucose <=> ADP + beta-D-Glucose 6-phosphate (R01600, EC 2.7.1.2). Catalysed by glucokinase: glk (OSH18_19500).
* alpha-D-Glucose <=> alpha-D-Glucose 6-phosphate. ATP + alpha-D-Glucose <=> ADP + alpha-D-Glucose 6-phosphate (R01786, EC 2.7.1.2). Catalysed by glucokinase: glk.
* D-Glucose 1-phosphate <=> alpha-D-Glucose 6-phosphate (R00959, EC 5.4.2.2). Catalysed by phosphoglucomutase: pgm (OSH18_06230).
* Butanal <=> Butanoyl-CoA. Butanal + CoA + NAD+ <=> Butanoyl-CoA + NADH + H+ (R01172, EC 1.2.1.10). Catalysed by acetaldehyde dehydrogenase / alcohol dehydrogenase: adhE.
* Benzoyl phosphate <=> Benzoate. Benzoyl phosphate + H2O <=> Benzoate + Orthophosphate (R01421, EC 3.6.1.7). Catalysed by acylphosphatase: yccX (OSH18_04830).
* D-Glucuronate <=> D-Fructuronate (R01482, EC 5.3.1.12). Catalysed by glucuronate isomerase: uxaC.
* Pyridoxamine <=> Pyridoxal. Pyridoxamine + H2O + Oxygen <=> Pyridoxal + Ammonia + Hydrogen peroxide (R01710, EC 1.4.3.5). Catalysed by pyridoxamine 5'-phosphate oxidase: pdxH (OSH18_02910).
* Pyridoxine <=> Pyridoxal. Pyridoxine + Oxygen <=> Pyridoxal + Hydrogen peroxide (R01711, EC 1.4.3.5). Catalysed by pyridoxamine 5'-phosphate oxidase: pdxH.
* L-Homoserine <=> O-Phospho-L-homoserine. ATP + L-Homoserine <=> ADP + O-Phospho-L-homoserine (R01771, EC 2.7.1.39). Catalysed by homoserine kinase: thrB (OSH18_09565).
* O-Phospho-L-homoserine <=> L-Threonine. O-Phospho-L-homoserine + H2O <=> L-Threonine + Orthophosphate (R01466, EC 4.2.3.1). Catalysed by threonine synthase: thrC (OSH18_09560).
* L-Threonine <=> Glycine. L-Threonine <=> Glycine + Acetaldehyde (R00751, EC 4.1.2.48). Catalysed by threonine aldolase: ltaE (OSH18_05345).
* L-Homoserine <=> L-Aspartate 4-semialdehyde. L-Homoserine + NAD+ <=> L-Aspartate 4-semialdehyde + NADH + H+ (R01773, EC 1.1.1.3). Catalysed by bifunctional aspartokinase / homoserine dehydrogenase 1: thrA; bifunctional aspartokinase / homoserine dehydrogenase 2: metL.
* L-Homoserine <=> L-Aspartate 4-semialdehyde. L-Homoserine + NADP+ <=> L-Aspartate 4-semialdehyde + NADPH + H+ (R01775, EC 1.1.1.3). Catalysed by bifunctional aspartokinase / homoserine dehydrogenase 1: thrA; bifunctional aspartokinase / homoserine dehydrogenase 2: metL.
* L-Homoserine <=> O-Succinyl-L-homoserine. Succinyl-CoA + L-Homoserine <=> CoA + O-Succinyl-L-homoserine (R01777, EC 2.3.1.46). Catalysed by homoserine O-succinyltransferase/O-acetyltransferase: metA (OSH18_14400).
* Pectin <=> Pectate. Pectin + n H2O <=> n Methanol + Pectate (R02362, EC 3.1.1.11). Catalysed by pectinesterase: OSH18_05855.
* L-Rhamnose <=> L-Rhamnulose (R02437, EC 5.3.1.14). Catalysed by L-rhamnose isomerase: rhaA (OSH18_13815).
* L-Rhamnulose <=> L-Rhamnulose 1-phosphate. ATP + L-Rhamnulose <=> ADP + L-Rhamnulose 1-phosphate (R03014, EC 2.7.1.5). Catalysed by rhamnulokinase: rhaB (OSH18_13820).
* L-Rhamnulose 1-phosphate <=> (S)-Lactaldehyde + Glycerone phosphate. L-Rhamnulose 1-phosphate <=> Glycerone phosphate + (S)-Lactaldehyde (R02263, EC 4.1.2.19). Catalysed by rhamnulose-1-phosphate aldolase: rhaD (OSH18_13810).
* D-Mannonate <=> D-Fructuronate. D-Mannonate + NAD+ <=> D-Fructuronate + NADH + H+ (R02454, EC 1.1.1.57). Catalysed by fructuronate reductase: OSH18_02615, OSH18_09945.
* Trimethylamine N-oxide <=> Trimethylamine. Trimethylamine + 2 Ferricytochrome c + H2O <=> Trimethylamine N-oxide + 2 Ferrocytochrome c + 2 H+ (R02560, EC 1.7.2.3). Catalysed by trimethylamine-N-oxide reductase (cytochrome c): torZ (OSH18_01165).
* N-Succinyl-LL-2,6-diaminoheptanedioate <=> LL-2,6-Diaminoheptanedioate. N-Succinyl-LL-2,6-diaminoheptanedioate + H2O <=> Succinate + LL-2,6-Diaminoheptanedioate (R02734, EC 3.5.1.18). Catalysed by succinyl-diaminopimelate desuccinylase: dapE (OSH18_19140).
* LL-2,6-Diaminoheptanedioate <=> meso-2,6-Diaminoheptanedioate (R02735, EC 5.1.1.7). Catalysed by diaminopimelate epimerase: dapF (OSH18_12575).
* meso-2,6-Diaminoheptanedioate <=> L-Lysine. meso-2,6-Diaminoheptanedioate <=> L-Lysine + CO2 (R00451, EC 4.1.1.20). Catalysed by diaminopimelate decarboxylase: lysA (OSH18_17555).
* Oxamate + Carbamoyl phosphate <=> Oxalureate. Carbamoyl phosphate + Oxamate <=> Orthophosphate + Oxalureate (R02937, EC 2.1.3.5). Catalysed by oxamate carbamoyltransferase subunit AllF: OSH18_06885.
* D-Fructose <=> D-Fructose 1-phosphate. Protein N(pi)-phospho-L-histidine + D-Fructose <=> Protein histidine + D-Fructose 1-phosphate (R03232, EC 2.7.1.202). Catalysed by fructose PTS system EIIBC or EIIC component: fruA (OSH18_20450).
* 7-Methyl-3-oxo-6-octenoyl-CoA <=> 5-Methylhex-4-enoyl-CoA + Acetyl-CoA. 7-Methyl-3-oxo-6-octenoyl-CoA + CoA <=> 5-Methylhex-4-enoyl-CoA + Acetyl-CoA (R08091, EC 2.3.1.16). Catalysed by acetyl-CoA acyltransferase: fadA, fadI.
* (2E)-5-Methylhexa-2,4-dienoyl-CoA <=> 3-Hydroxy-5-methylhex-4-enoyl-CoA. (2E)-5-Methylhexa-2,4-dienoyl-CoA + H2O <=> 3-Hydroxy-5-methylhex-4-enoyl-CoA (R08093, EC 4.2.1.17). Catalysed by 3-hydroxyacyl-CoA dehydrogenase / enoyl-CoA hydratase / 3-hydroxybutyryl-CoA epimerase: fadJ; 3-hydroxyacyl-CoA dehydrogenase / enoyl-CoA hydratase / 3-hydroxybutyryl-CoA epimerase / enoyl-CoA isomerase: fadB.
* 3-Hydroxy-5-methylhex-4-enoyl-CoA <=> 5-Methyl-3-oxo-4-hexenoyl-CoA. 3-Hydroxy-5-methylhex-4-enoyl-CoA + NAD+ <=> 5-Methyl-3-oxo-4-hexenoyl-CoA + NADH + H+ (R08094, EC 1.1.1.35). Catalysed by 3-hydroxyacyl-CoA dehydrogenase / enoyl-CoA hydratase / 3-hydroxybutyryl-CoA epimerase: fadJ; 3-hydroxyacyl-CoA dehydrogenase / enoyl-CoA hydratase / 3-hydroxybutyryl-CoA epimerase / enoyl-CoA isomerase: fadB.
* 5-Methyl-3-oxo-4-hexenoyl-CoA <=> 3-Methylcrotonyl-CoA. 5-Methyl-3-oxo-4-hexenoyl-CoA + CoA <=> 3-Methylcrotonyl-CoA + Acetyl-CoA (R08095, EC 2.3.1.16). Catalysed by acetyl-CoA acyltransferase: fadA, fadI.
* O-Phospho-L-serine <=> 3-Phosphonooxypyruvate. O-Phospho-L-serine + 2-Oxoglutarate <=> 3-Phosphonooxypyruvate + L-Glutamate (R04173, EC 2.6.1.52). Catalysed by phosphoserine aminotransferase: serC (OSH18_05100).
* 2,3,4,5-Tetrahydrodipicolinate <=> (2S,4S)-4-Hydroxy-2,3,4,5-tetrahydrodipicolinate. 2,3,4,5-Tetrahydrodipicolinate + NAD+ + H2O <=> (2S,4S)-4-Hydroxy-2,3,4,5-tetrahydrodipicolinate + NADH + H+ (R04198, EC 1.17.1.8). Catalysed by 4-hydroxy-tetrahydrodipicolinate reductase: dapB (OSH18_09450).
* 2,3,4,5-Tetrahydrodipicolinate <=> (2S,4S)-4-Hydroxy-2,3,4,5-tetrahydrodipicolinate. 2,3,4,5-Tetrahydrodipicolinate + NADP+ + H2O <=> (2S,4S)-4-Hydroxy-2,3,4,5-tetrahydrodipicolinate + NADPH + H+ (R04199, EC 1.17.1.8). Catalysed by 4-hydroxy-tetrahydrodipicolinate reductase: dapB.
* Protoanemonin <=> cis-Acetylacrylate. Protoanemonin + H2O <=> cis-Acetylacrylate (R05510, EC 3.1.1.45). Catalysed by carboxymethylenebutenolidase: OSH18_12470, OSH18_16565.
* 2,3,4,5-Tetrahydrodipicolinate <=> N-Succinyl-2-L-amino-6-oxoheptanedioate. Succinyl-CoA + 2,3,4,5-Tetrahydrodipicolinate + H2O <=> CoA + N-Succinyl-2-L-amino-6-oxoheptanedioate (R04365, EC 2.3.1.117). Catalysed by 2,3,4,5-tetrahydropyridine-2,6-dicarboxylate N-succinyltransferase: dapD (OSH18_08785).
* N-Succinyl-LL-2,6-diaminoheptanedioate <=> N-Succinyl-2-L-amino-6-oxoheptanedioate. N-Succinyl-LL-2,6-diaminoheptanedioate + 2-Oxoglutarate <=> N-Succinyl-2-L-amino-6-oxoheptanedioate + L-Glutamate (R04475, EC 2.6.1.17). Catalysed by acetylornithine/N-succinyldiaminopimelate aminotransferase: argD (OSH18_10955).
* cis-4-Carboxymethylenebut-2-en-4-olide <=> 2-Maleylacetate. cis-4-Carboxymethylenebut-2-en-4-olide + H2O <=> 2-Maleylacetate (R03893, EC 3.1.1.45). Catalysed by carboxymethylenebutenolidase: OSH18_12470, OSH18_16565.
* trans-3-Chloro-2-propene-1-ol <=> trans-3-Chloroallyl aldehyde. trans-3-Chloro-2-propene-1-ol + NAD+ <=> trans-3-Chloroallyl aldehyde + NADH + H+ (R05233, EC 1.1.1.1). Catalysed by S-(hydroxymethyl)glutathione dehydrogenase / alcohol dehydrogenase: frmA; acetaldehyde dehydrogenase / alcohol dehydrogenase: adhE; alcohol dehydrogenase, propanol-preferring: adhP; alcohol dehydrogenase: yiaY.
* cis-3-Chloro-2-propene-1-ol <=> cis-3-Chloroallyl aldehyde. cis-3-Chloro-2-propene-1-ol + NAD+ <=> cis-3-Chloroallyl aldehyde + NADH + H+ (R05234, EC 1.1.1.1). Catalysed by S-(hydroxymethyl)glutathione dehydrogenase / alcohol dehydrogenase: frmA; acetaldehyde dehydrogenase / alcohol dehydrogenase: adhE; alcohol dehydrogenase, propanol-preferring: adhP; alcohol dehydrogenase: yiaY.
* Benzoylacetyl-CoA <=> Benzoyl-CoA. Benzoylacetyl-CoA + CoA <=> Benzoyl-CoA + Acetyl-CoA (R05506, EC 2.3.1.16). Catalysed by acetyl-CoA acyltransferase: fadA, fadI.
* Lactoyl-CoA <=> (S)-Lactate. Lactoyl-CoA + Acetate <=> (S)-Lactate + Acetyl-CoA (R05508, EC 2.8.3.1). Catalysed by propionate CoA-transferase: OSH18_15380.
* cis-2-Chloro-4-carboxymethylenebut-2-en-1,4-olide <=> 2-Chloromaleylacetate. cis-2-Chloro-4-carboxymethylenebut-2-en-1,4-olide + H2O <=> 2-Chloromaleylacetate (R05511, EC 3.1.1.45). Catalysed by carboxymethylenebutenolidase: OSH18_12470, OSH18_16565.
* trans-4-Carboxymethylenebut-2-en-4-olide <=> 2-Maleylacetate. trans-4-Carboxymethylenebut-2-en-4-olide + H2O <=> 2-Maleylacetate (R06838, EC 3.1.1.45). Catalysed by carboxymethylenebutenolidase: OSH18_12470, OSH18_16565.
* Biuret <=> Urea-1-carboxylate. Biuret + H2O <=> Urea-1-carboxylate + Ammonia (R05563, EC 3.5.1.84). Catalysed by biuret amidohydrolase: OSH18_21025.
* D-Mannonate <=> 2-Dehydro-3-deoxy-D-gluconate. D-Mannonate <=> 2-Dehydro-3-deoxy-D-gluconate + H2O (R05606, EC 4.2.1.8). Catalysed by mannonate dehydratase: uxuA (OSH18_09950); mannonate dehydratase: rspA (OSH18_02630), OSH18_14125.
* 2,5-Dichloro-carboxymethylenebut-2-en-4-olide <=> 2,5-Dichloro-4-oxohex-2-enedioate. 2,5-Dichloro-carboxymethylenebut-2-en-4-olide + H2O <=> 2,5-Dichloro-4-oxohex-2-enedioate (R06835, EC 3.1.1.45). Catalysed by carboxymethylenebutenolidase: OSH18_12470, OSH18_16565.
* 1-Hydroxymethylnaphthalene <=> 1-Naphthaldehyde. 1-Hydroxymethylnaphthalene + NAD+ <=> 1-Naphthaldehyde + NADH + H+ (R06917, EC 1.1.1.1). Catalysed by S-(hydroxymethyl)glutathione dehydrogenase / alcohol dehydrogenase: frmA; acetaldehyde dehydrogenase / alcohol dehydrogenase: adhE; alcohol dehydrogenase, propanol-preferring: adhP; alcohol dehydrogenase: yiaY.
* (2-Naphthyl)methanol <=> 2-Naphthaldehyde. (2-Naphthyl)methanol + NAD+ <=> 2-Naphthaldehyde + NADH + H+ (R06927, EC 1.1.1.1). Catalysed by S-(hydroxymethyl)glutathione dehydrogenase / alcohol dehydrogenase: frmA; acetaldehyde dehydrogenase / alcohol dehydrogenase: adhE; alcohol dehydrogenase, propanol-preferring: adhP; alcohol dehydrogenase: yiaY.
* 3-Hydroxy-5-oxohexanoate <=> 3-Hydroxy-5-oxohexanoyl-CoA. 3-Hydroxy-5-oxohexanoate + Acetyl-CoA <=> 3-Hydroxy-5-oxohexanoyl-CoA + Acetate (R07832, EC 2.8.3.8). Catalysed by acetate CoA/acetoacetate CoA-transferase alpha subunit: atoD (OSH18_20185); acetate CoA/acetoacetate CoA-transferase beta subunit: atoA (OSH18_20180); acetate CoA-transferase: OSH18_03205.
* Trinitrotoluene <=> 4-Hydroxylamino-2,6-dinitrotoluene. Trinitrotoluene + 2 NADPH + 2 H+ <=> 4-Hydroxylamino-2,6-dinitrotoluene + 2 NADP+ + H2O (R08014, EC 1.-.-.-). Catalysed by nitroreductase: nfsA (OSH18_05440); nitroreductase / dihydropteridine reductase: nfsB (OSH18_06750); N-ethylmaleimide reductase: nemA (OSH18_02970).
* 2,4-Diamino-6-nitrotoluene <=> 2,4-Diamino-6-hydroxylaminotoluene (R08034, EC 1.12.99.6). Catalysed by hydrogenase large subunit: hyaB (OSH18_04805), hybC (OSH18_16590); hydrogenase small subunit: hyaA (OSH18_04810), hybO (OSH18_16575).
* Trinitrotoluene <=> 4-Hydroxylamino-2,6-dinitrotoluene. Trinitrotoluene + 2 NADH + 2 H+ <=> 4-Hydroxylamino-2,6-dinitrotoluene + 2 NAD+ + H2O (R08017, EC 1.-.-.-). Catalysed by nitroreductase: nfsA; nitroreductase / dihydropteridine reductase: nfsB; N-ethylmaleimide reductase: nemA.
* Trinitrotoluene <=> 2-Hydroxylamino-4,6-dinitrotoluene. Trinitrotoluene + 2 NADH + 2 H+ <=> 2-Hydroxylamino-4,6-dinitrotoluene + 2 NAD+ + H2O (R08042, EC 1.-.-.-). Catalysed by nitroreductase: nfsA; nitroreductase / dihydropteridine reductase: nfsB; N-ethylmaleimide reductase: nemA.
* 5-Fluoromuconolactone <=> 2-Maleylacetate. 5-Fluoromuconolactone + H2O <=> 2-Maleylacetate + Hydrofluoric acid (R08120, EC 3.1.1.45). Catalysed by carboxymethylenebutenolidase: OSH18_12470, OSH18_16565.
* 4-Fluoromuconolactone <=> 2-Maleylacetate. 4-Fluoromuconolactone + H2O <=> 2-Maleylacetate + Hydrofluoric acid (R08121, EC 3.1.1.45). Catalysed by carboxymethylenebutenolidase: OSH18_12470, OSH18_16565.
* 2,3,5-Trichlorodienelactone <=> 2,3,5-Trichloromaleylacetate. 2,3,5-Trichlorodienelactone + H2O <=> 2,3,5-Trichloromaleylacetate (R09136, EC 3.1.1.45). Catalysed by carboxymethylenebutenolidase: OSH18_12470, OSH18_16565.
* 3-Chloro-2-methyldienelactone <=> 3-Chloro-2-methylmaleylacetate. 3-Chloro-2-methyldienelactone + H2O <=> 3-Chloro-2-methylmaleylacetate (R09220, EC 3.1.1.45). Catalysed by carboxymethylenebutenolidase: OSH18_12470, OSH18_16565.
* 2-Chloro-5-methyl-cis-dienelactone <=> 2-Chloro-5-methylmaleylacetate. 2-Chloro-5-methyl-cis-dienelactone + H2O <=> 2-Chloro-5-methylmaleylacetate (R09222, EC 3.1.1.45). Catalysed by carboxymethylenebutenolidase: OSH18_12470, OSH18_16565.
* (R)-Lactate <=> Methylglyoxal. (R)-Lactate <=> Methylglyoxal + H2O (R09796, EC 4.2.1.130). Catalysed by D-lactate dehydratase / protein deglycase: hchA (OSH18_00710).
* Methanesulfonic acid <=> Sulfite. Methanesulfonic acid + Reduced FMN + Oxygen <=> FMN + Sulfite + H2O + Formaldehyde (R10206, EC 1.14.14.34, 1.14.14.5). Catalysed by FMN reductase: ssuE (OSH18_04950); alkanesulfonate monooxygenase: ssuD (OSH18_04960).
* 3,24-Dioxocholest-4-en-26-oyl-CoA <=> 3-Oxochol-4-en-24-oyl-CoA. 3,24-Dioxocholest-4-en-26-oyl-CoA + CoA <=> 3-Oxochol-4-en-24-oyl-CoA + Propanoyl-CoA (R13467, EC 2.3.1.16). Catalysed by acetyl-CoA acyltransferase: fadA, fadI.
* 3,22-Dioxochol-4-en-24-oyl-CoA <=> 3-Oxopregnene-20-carboxyl-CoA. 3,22-Dioxochol-4-en-24-oyl-CoA + CoA <=> 3-Oxopregnene-20-carboxyl-CoA + Acetyl-CoA (R13471, EC 2.3.1.16). Catalysed by acetyl-CoA acyltransferase: fadA, fadI.
* 3-[(3aS,4S,5R,7aS)-5-Hydroxy-7a-methyl-1-oxooctahydro-1H-inden-4-yl]-3-oxopropanoyl-CoA <=> (3aS,4S,5R,7aS)-5-Hydroxy-7a-methyl-1-oxooctahydro-1H-indene-4-carboxyl-CoA + Acetyl-CoA. 3-[(3aS,4S,5R,7aS)-5-Hydroxy-7a-methyl-1-oxooctahydro-1H-inden-4-yl]-3-oxopropanoyl-CoA + CoA <=> (3aS,4S,5R,7aS)-5-Hydroxy-7a-methyl-1-oxooctahydro-1H-indene-4-carboxyl-CoA + Acetyl-CoA (R13479, EC 2.3.1.16). Catalysed by acetyl-CoA acyltransferase: fadA, fadI.
* 9-Carboxy-6-methyl-3,7-dioxononanoyl-CoA <=> 7-Carboxy-4-methyl-5-oxoheptanoyl-CoA. 9-Carboxy-6-methyl-3,7-dioxononanoyl-CoA + CoA <=> 7-Carboxy-4-methyl-5-oxoheptanoyl-CoA + Acetyl-CoA (R13483, EC 2.3.1.16). Catalysed by acetyl-CoA acyltransferase: fadA, fadI.

Other genes on the map
* kduI (OSH18_17530): 5-dehydro-4-deoxy-D-glucuronate isomerase [K01815; EC 5.3.1.17]
* torD (OSH18_04705): molecular chaperone TorD [K03533]
* fdx (OSH18_18905): ISC system 2Fe-2S type ferredoxin [K04755]
* OSH18_01160: NapC/NirT family cytochrome c [K07821]

This pathway is Microbial metabolism in diverse environments - Escherichia ruysiae.
KEGG pathway eruy01120

Modules complete in this genome
* Pentose phosphate pathway (Pentose phosphate cycle) (M00004)
* Pentose phosphate pathway, oxidative phase, glucose-6P => ribulose-5P (M00006)
* Pentose phosphate pathway, non-oxidative phase, fructose-6P => ribose-5P (M00007)
* Entner-Doudoroff pathway, glucose-6P => glyceraldehyde-3P + pyruvate (M00008)
* Assimilatory sulfate reduction, sulfate => H2S (M00176)
* Dissimilatory nitrate reduction, nitrate => ammonia (M00530)
* Galacturonate degradation, bacteria, galacturonate => pyruvate + glyceraldehyde-3P (M00631)
* Phosphate acetyltransferase-acetate kinase pathway, acetyl-CoA => acetate (M00579)
* CAM (Crassulacean acid metabolism), dark (M00168)
* Methylcitrate cycle (M00982)
